One subsystem of AGORA2 Escherichia coli O111 H8 str CVM9570, a genome-scale metabolic model of Escherichia coli O111 H8 str CVM9570, version 2.01: 14 reactions and 14 genes.

reaction | equation | compartment | EC | gene rule | PMID
4-amino-5-hydroxymethyl-2-methylpyrimidine synthetase | 5-amino-1-(5-phospho-D-ribosyl)imidazole + H2O → 4-Amino-5-hydroxymethyl-2-methylpyrimidine + glycolaldehyde + 0.5 O2 + phosphate | cytosol | - | BD98_RS23300 | -
hydroxymethylpyrimidine kinase (ATP) | 4-Amino-5-hydroxymethyl-2-methylpyrimidine + ATP → 4-Amino-2-methyl-5-phosphomethylpyrimidine + ADP + H+ | cytosol | 2.7.1.49 | BD98_RS27875 | -
phosphomethylpyrimidine kinase | 4-Amino-2-methyl-5-phosphomethylpyrimidine + ATP → 2-Methyl-4-amino-5-hydroxymethylpyrimidine diphosphate + ADP | cytosol | 2.7.4.7 | 1165945.3.5115_18.peg | -
thiamine-phosphate diphosphorylase | 2-Methyl-4-amino-5-hydroxymethylpyrimidine diphosphate + 4-Methyl-5-(2-phosphoethyl)-thiazole + H+ → Diphosphate + Thiamin monophosphate | cytosol | 2.5.1.3 | BD98_RS23295 | -
Thiamin Phosphatase | H2O + Thiamin monophosphate → phosphate + Thiamin | cytosol | 3.1.3.1, 3.1.3.100, 3.1.3.2 | - | -
thiamine kinase | ATP + Thiamin → ADP + H+ + Thiamin monophosphate | cytosol | 2.7.1.89 | BD98_RS13525 | -
thiamine-phosphate kinase | ATP + Thiamin monophosphate → ADP + Thiamine diphosphate | cytosol | 2.7.4.16 | BD98_RS10860 | -
Thiamine-phosphate diphosphorylase | 2-Methyl-4-amino-5-hydroxymethylpyrimidine diphosphate + 4-Methyl-5-[2-(phosphonooxy)ethyl]-1,3-thiazole-2-carboxylate + 2 H+ ⇌ CO2 + Diphosphate + Thiamin monophosphate | cytosol | - | 1165945.3.4242_5.peg | -
4-amino-2-methyl-5-phosphomethylpyrimidine synthetase | 5-amino-1-(5-phospho-D-ribosyl)imidazole + H2O + NAD+ → 4-Amino-2-methyl-5-phosphomethylpyrimidine + 2 Formate + 3 H+ + NADH | cytosol | - | - | -
4-amino-2-methyl-5-phosphomethylpyrimidine synthetase | 5-amino-1-(5-phospho-D-ribosyl)imidazole + S-Adenosyl-L-methionine → 4-Amino-2-methyl-5-phosphomethylpyrimidine + carbon monoxide + 5-Deoxyadenosine + Formate + 2 H+ + L-methionine | cytosol | - | 1165945.3.4243_16.peg | -
hydroxyethylthiazole kinase | 4-Methyl-5-(2-hydroxyethyl)-thiazole + ATP → 4-Methyl-5-(2-phosphoethyl)-thiazole + ADP + H+ | cytosol | 2.7.1.50 | BD98_RS27880 | -
tRNA uracil 4-sulfurtransferase | Adenylyl-[ThiS protein] + S-sulfanylcysteine-[IscS protein] + NADPH ⇌ AMP + HS-[IscS protein] + NADP+ + Thiocarboxy-[ThiS protein] | cytosol | - | 1165945.3.2052_21.peg | -
Thiazole synthase | 1-deoxy-D-xylulose 5-phosphate + Iminoglycine + Thiocarboxy-[ThiS protein] ⇌ 2-[(2R,5Z)-2-Carboxy-4-methylthiazol-5(2H)-ylidene]ethyl phosphate + 2 H2O + H+ + [ThiS protein] | cytosol | - | 1165945.3.4239.peg | -
thiazole phosphate synthesis | ATP + L-cysteine + 1-deoxy-D-xylulose 5-phosphate + L-tyrosine → 4-Hydroxy-benzyl alcohol + 4-Methyl-5-(2-phosphoethyl)-thiazole + L-alanine + AMP + CO2 + H2O + H+ + Diphosphate | cytosol | - | BD98_RS23290 and BD98_RS23280 and BD98_RS23285 and unknown genes | -

Subsystem: Thiamine metabolism